Folate Metabolism in an organism or community that the file does not name
Subsystem of MegaModel for ASV00012 from 7 GCFs (ModelSEED/ProjectNotebooks), a genome-scale metabolic model of an organism or community that the file does not name. It holds 8 reactions and 7 genes.
The model file names no subsystems; reactions are grouped by the subsystem or pathway that their identifiers have in BiGG, VMH, KEGG or MetaCyc, so a group may be only a fragment of its pathway.

1. dihydrofolate reductase (DHFOR2), EC 1.5.1.3
   7,8-Dihydrofolate + NADP+ <-> Folate + NADPH  (cytosol)
   Genes: HMPREF0981_RS16585 or HMPREF0981_RS08255

2. TetrahydrofolateL-glutamate gamma-ligase (ADP-forming) (FPGS_tm), EC 6.3.2.17
   ATP + L-glutamate + 5,6,7,8-Tetrahydrofolate -> Tetrahydrofolyl-[Glu](2) + ADP + H+ + phosphate  (cytosol)
   Genes: HMPREF0981_RS14830 and HMPREF0981_RS14830

3. 5-Formethyltetrahydrofolate Cyclo-Ligase (FTHFCL), EC 6.3.3.2
   5-formyltetrahydrofolate(2-) + ATP -> 5,10-Methenyltetrahydrofolate + ADP + phosphate  (cytosol)
   Genes: HMPREF0981_RS08965

4. Methenyltetrahydrofolate Cyclohydrolase (MTHFC), EC 3.5.4.9
   H2O + 5,10-Methenyltetrahydrofolate <-> 10-Formyltetrahydrofolate + H+  (cytosol)
   Genes: HMPREF0981_RS02255 or (HMPREF0981_RS13950 and HMPREF0981_RS13950)

5. Folylpolyglutamate Synthetase (10Fthf) (FPGS7), EC 6.3.2.17
   10-Formyltetrahydrofolate + ATP + 4 L-glutamate -> 10-formyltetrahydrofolate-[Glu](5) + ADP + 3 H2O + H+ + phosphate  (cytosol)
   Genes: HMPREF0981_RS14830 and HMPREF0981_RS14830

6. Methylenetetrahydrofolate Dehydrogenase (NADP) (MTHFD), EC 1.5.1.5
   5,10-Methylenetetrahydrofolate + NADP+ <-> 5,10-Methenyltetrahydrofolate + NADPH  (cytosol)
   Genes: HMPREF0981_RS13950 and HMPREF0981_RS13950

7. Formate-Tetrahydrofolate Ligase (FTHFL), EC 6.3.2.17
   ATP + Formate + 5,6,7,8-Tetrahydrofolate -> 10-Formyltetrahydrofolate + ADP + phosphate  (cytosol)
   Genes: HMPREF0981_RS02255

8. methylenetetrahydrofolate reductase NADPH2 (METFR), EC 1.5.1.20
   5-Methyltetrahydrofolate + NADP+ <-> 2 H+ + 5,10-Methylenetetrahydrofolate + NADPH  (cytosol)
   Genes: HMPREF0981_RS17895